2585117.3 (emmamglass/ProbioticsAndWomensHealth): Tryptophan metabolism
Organism: Alistipes onderdonkii subsp. vulgaris
8 reactions and 6 genes.
The model file names no subsystems; reactions are grouped by the subsystem or pathway that their identifiers have in BiGG, VMH, KEGG or MetaCyc, so a group may be only a fragment of its pathway.
The model names genes by KEGG entries, such as aok:A3BBH6_01720. These are probably homologs, not this organism's own genes.

1. Hydorogen-peroxide:hydrogen-peroxide oxidoreductase, EC 1.11.1.21, 1.11.1.6
   2 3-Hydroxyanthranilate + 4 O2 → 2 O2- + Cinnavalininate + 2 H2O2 + 2 H+  (cytosol)
   Genes: aok:A3BBH6_01720

2. L-Tryptophan Indole-Lyase (Deaminating; Pyruvate-Forming), EC 4.1.99.1
   L-Tryptophan + H2O ⇌ indol + NH3 + Pyruvate  (cytosol)
   Genes: aok:A3BBH6_18500

3. Indole Acetamide Hydrolase, EC 3.5.1.4
   Indole-3-acetamide + H2O → Indoleacetate + NH3  (cytosol)
   Genes: vei:Veis_0353 or lagg:B0E33_10030

4. Indole-3-acetaldehyde:NAD+ oxidoreductase, EC 1.2.1.3
   Indoleacetaldehyde + H2O + NAD ⇌ NADH + 2 H+ + Indoleacetate  (cytosol)
   Genes: sld:T261_0279

5. Arylformamidase, EC 3.5.1.9
   N-Formylkynurenine + H2O ⇌ L-Kynurenine + Formate + H+  (cytosol)
   Genes: kgy:EHF36_12685

6. Aryl-formylamine amidohydrolase, EC 3.5.1.9
   5-Hydroxy-N-formylkynurenine + H2O ⇌ 5-Hydroxykynurenine + Formate + H+  (cytosol)
   Genes: kgy:EHF36_12685

7. N-Formylanthranilate amidohydrolase, EC 3.5.1.9
   Formylanthranilate + H2O ⇌ Formate + H+ + Anthranilate  (cytosol)
   Genes: kgy:EHF36_12685

8. 5-Hydroxyindoleacetaldehyde:NAD+ oxidoreductase, EC 1.2.1.3
   5-Hydroxyindoleacetaldehyde + H2O + NAD ⇌ 5-Hydroxyindoleacetate + NADH + 2 H+  (cytosol)
   Genes: sld:T261_0279

Genes: aok:A3BBH6_01720, aok:A3BBH6_18500, vei:Veis_0353, lagg:B0E33_10030, kgy:EHF36_12685, sld:T261_0279